# Cardiolipin Biosynthesis CL(18:0/20:2(11Z,14Z)/18:2(9Z,12Z)/22:5(4Z,7Z,10Z,13Z,16Z)) (SMP0650969)

Organism: Rattus norvegicus
Category: Metabolite Pathway / Metabolic
Propagated by homology from SMP02

## Description
Cardiolipin (CL) is an important component of the inner mitochondrial membrane where it constitutes about 20% of the total lipid composition. It is essential for the optimal function of numerous enzymes that are involved in mitochondrial energy metabolism (Wikipedia). Cardiolipin biosynthesis occurs mainly in the mitochondria, but there also exists an alternative synthesis route for CDP-diacylglycerol that takes place in the endoplasmic reticulum. This second route may supplement this pathway. All membrane-localized enzymes are coloured dark green in the image. First, dihydroxyacetone phosphate (or glycerone phosphate) from glycolysis is used by the cytosolic enzyme glycerol-3-phosphate dehydrogenase [NAD(+)] to synthesize sn-glycerol 3-phosphate. Second, the mitochondrial outer membrane enzyme glycerol-3-phosphate acyltransferase esterifies an acyl-group to the sn-1 position of sn-glycerol 3-phosphate to form 1-acyl-sn-glycerol 3-phosphate (lysophosphatidic acid or LPA). Third, the enzyme 1-acyl-sn-glycerol-3-phosphate acyltransferase converts LPA into phosphatidic acid (PA or 1,2-diacyl-sn-glycerol 3-phosphate) by esterifying an acyl-group to the sn-2 position of the glycerol backbone. PA is then transferred to the inner mitochondrial membrane to continue cardiolipin synthesis. Fourth, magnesium-dependent phosphatidate cytidylyltransferase catalyzes the conversion of PA into CDP-diacylglycerol. Fifth, CDP-diacylglycerol--glycerol-3-phosphate 3-phosphatidyltransferase synthesizes phosphatidylglycerophosphate (PGP). Sixth, phosphatidylglycerophosphatase and protein-tyrosine phosphatase dephosphorylates PGP to form phosphatidylglycerol (PG). Last, cardiolipin synthase catalyzes the synthesis of cardiolipin by transferring a phosphatidyl group from a second CDP-diacylglycerol to PG. It requires a divalent metal cation cofactor.

## References
PMID 15057822, PMID 22673903, PMID 15489334, PMID 15632090